SRR9220659.asm1 (Gibbons-Lab/2021_microbiome_course_data): Starch and sucrose metabolism
Organism: an organism or community that the file does not name
13 reactions and 13 genes.
The model file names no subsystems; reactions are grouped by the subsystem or pathway that their identifiers have in BiGG, VMH, KEGG or MetaCyc, so a group may be only a fragment of its pathway.

1. 6PHBG_2
   Cellobiose 6 phosphate C12H21O14P + H2O -> D-Glucose 6-phosphate + D-Glucose + 2 H+  (cytosol)
   Genes: k141_172_284 or k141_193_123

2. Beta-fructofuranosidase
   H2O + Alpha,alpha'-Trehalose 6-phosphate <-> D-Fructose + D-Glucose 6-phosphate  (cytosol)
   Genes: k141_116_18

3. Maltose 6  phosphate glucosidase, EC 3.2.1.122
   H2O + Maltose 6'-phosphate <-> D-Glucose 6-phosphate + D-Glucose  (cytosol)
   Genes: k141_116_18 or k141_172_284

4. Beta-glucosidase, EC 3.2.1.21, 3.2.1.74
   Cellobiose + H2O <-> 2 D-Glucose  (cytosol)
   Genes: k141_172_84 or k141_38_66

5. Glycogen synthase  ADPGlc   4 units
   4 ADPglucose -> 4 ADP + Glycogen 4 units linear glucan + 4 H+  (cytosol)
   Genes: k141_43_122

6. 1 4 alpha glucan branching enzyme  glyg4n   bglyg4n
   Glycogen 4 units linear glucan -> Branching glycogen 4 units  (cytosol)
   Genes: k141_43_119

7. Glycogen phosphorylase  4 units
   Branching glycogen 4 units + 4 Phosphate -> 4 D-Glucose 1-phosphate  (cytosol)
   Genes: k141_43_123

8. Glycogen debranching enzyme  bglyg4n   glyg4n
   Branching glycogen 4 units -> Glycogen 4 units linear glucan  (cytosol)
   Genes: k141_43_120

9. Glycogen phosphorylase  4 units
   Glycogen 4 units linear glucan + 4 Phosphate -> 4 D-Glucose 1-phosphate  (cytosol)
   Genes: k141_43_123

10. Isoamylase
   Branching glycogen 4 units + H2O -> Maltotetraose  (cytosol)
   Genes: k141_43_120

11. Alpha glucosidase, EC 3.2.1.20
   H2O + Maltose -> 2 D-Glucose  (cytosol)
   Genes: k141_178_34 or k141_78_26

12. MNXR86162
   Maltose + Phosphate -> H2O + Maltose 6'-phosphate  (cytosol)
   Genes: k141_111_212

13. PGMT_2
   Beta D Glucose 1 phosphate -> D-Glucose 6-phosphate  (cytosol)
   Genes: k141_116_50

Genes: k141_172_284, k141_193_123, k141_172_84, k141_38_66, k141_116_18, k141_43_119, k141_43_123, k141_43_122, k141_43_120, k141_178_34, k141_78_26, k141_111_212, k141_116_50